Ubiquinone and other terpenoid-quinone biosynthesis in Hallella bergensis
Subsystem of 242750.0 (lanl/friendlyNets), a genome-scale metabolic model of Hallella bergensis. It holds 12 reactions and 9 genes.
The model file names no subsystems; reactions are grouped by the subsystem or pathway that their identifiers have in BiGG, VMH, KEGG or MetaCyc, so a group may be only a fragment of its pathway.

1. L-Tyrosine:2-oxoglutarate aminotransferase (rxn00527_c0), EC 2.6.1.1, 2.6.1.5, 2.6.1.57
   2-Oxoglutarate + L-Tyrosine <=> L-Glutamate + p-hydroxyphenylpyruvate  (cytosol)
   Genes: EFA43289.1 or EFA43289.1 or EFA44235.1 or EFA43289.1 or EFA43614.1

2. Chorismate hydroxymutase (rxn01258_c0), EC 5.4.4.2, 5.4.99.6
   Chorismate <=> Isochorismate  (cytosol)
   Genes: EFA43902.1 or EFA43902.1

3. 2-succinyl-5-enolpyruvyl-6-hydroxy-3-cyclohexene-1-carboxylate synthase (rxn11702_c0), EC 2.2.1.9
   Isochorismate + 2-Oxoglutarate + H+ => 2-Succinyl-5-enolpyruvyl-6-hydroxy-3-cyclohexene-1-carboxylate + CO2  (cytosol)
   Genes: EFA43901.1

4. 2-succinyl-6-hydroxy-2,4-cyclohexadiene-1-carboxylate synthase (rxn11703_c0), EC 4.2.99.20
   2-Succinyl-5-enolpyruvyl-6-hydroxy-3-cyclohexene-1-carboxylate => Pyruvate + SHCHC  (cytosol)

5. (1R,6R)-6-hydroxy-2-succinylcyclohexa-2,4-diene-1-carboxylate hydrolyase (2-succinylbenzoate-forming) (rxn02832_c0), EC 4.2.1.113
   SHCHC => H2O + Succinylbenzoate  (cytosol)
   Genes: EFA43917.1

6. O-Succinylbenzoate:CoA ligase (AMP-forming) (rxn02831_c0), EC 6.2.1.26
   Succinylbenzoate + ATP + CoA => PPi + AMP + H+ + Succinylbenzoyl-CoA  (cytosol)
   Genes: EFA43918.1

7. 4-(2-carboxyphenyl)-4-oxobutanoyl-CoA dehydratase (cyclizing) (rxn05024_c0), EC 4.1.3.36
   H+ + Succinylbenzoyl-CoA => 1,4-Dihydroxy-2-naphthoyl-CoA + H2O  (cytosol)
   Genes: EFA43900.1

8. chorismate pyruvate-lyase (4-hydroxybenzoate-forming) (rxn00966_c0), EC 4.1.3.40
   Chorismate => 4-Hydroxybenzoate + Pyruvate  (cytosol)

9. all-trans-octaprenyl-diphosphate:4-hydroxybenzoate 3-octaprenyltransferase (rxn03893_c0), EC 2.5.1.-, 2.5.1.39
   4-Hydroxybenzoate + Farnesylfarnesylgeraniol => 3-Octaprenyl-4-hydroxybenzoate + PPi + H+  (cytosol)

10. rxn03396 (rxn03396_c0), EC 1.14.13.-
   2-Octaprenyl-6-methoxyphenol + NADPH + O2 => H2O + NADP + H+ + 2-Octaprenyl-6-methoxy-1,4-benzoquinone  (cytosol)

11. rxn03397_c0, EC 2.1.1.201
   2-Octaprenyl-6-methoxy-1,4-benzoquinone + S-Adenosyl-L-methionine => 2-Octaprenyl-3-methyl-6-methoxy-1,4-benzoquinone + S-Adenosyl-homocysteine + H+  (cytosol)
   Genes: EFA43479.1

12. 2-Octaprenyl-3-methyl-6-methoxy-1,4-benzoquinone ,NADPH2:oxygen oxidoreductase (rxn04139_c0), EC 1.14.13.-
   NADPH + O2 + H+ + 2-Octaprenyl-3-methyl-6-methoxy-1,4-benzoquinone => 2-Octaprenyl-3-methyl-5-hydroxy-6-methoxy-1,4-benzoquinone + H2O + NADP  (cytosol)